Cardiolipin Biosynthesis CL(20:4(5Z,8Z,11Z,14Z)/18:1(9Z)/20:4(5Z,8Z,11Z,14Z)/22:6(4Z,7Z,10Z,13Z,16Z,19Z)) (SMP0072081, PW073097)

Organism: Mus musculus
Category: Metabolic

Summary
Cardiolipin (CL) is an important component of the inner mitochondrial membrane where it constitutes about 20% of the total lipid composition. It is essential for the optimal function of numerous enzymes that are involved in mitochondrial energy metabolism (Wikipedia). Cardiolipin biosynthesis occurs mainly in the mitochondria, but there also exists an alternative synthesis route for CDP-diacylglycerol that takes place in the endoplasmic reticulum. This second route may supplement this pathway. All membrane-localized enzymes are coloured dark green in the image. First, dihydroxyacetone phosphate (or glycerone phosphate) from glycolysis is used by the cytosolic enzyme glycerol-3-phosphate dehydrogenase [NAD(+)] to synthesize sn-glycerol 3-phosphate. Second, the mitochondrial outer membrane enzyme glycerol-3-phosphate acyltransferase esterifies an acyl-group to the sn-1 position of sn-glycerol 3-phosphate to form 1-acyl-sn-glycerol 3-phosphate (lysophosphatidic acid or LPA). Third, the enzyme 1-acyl-sn-glycerol-3-phosphate acyltransferase converts LPA into phosphatidic acid (PA or 1,2-diacyl-sn-glycerol 3-phosphate) by esterifying an acyl-group to the sn-2 position of the glycerol backbone. PA is then transferred to the inner mitochondrial membrane to continue cardiolipin synthesis. Fourth, magnesium-dependent phosphatidate cytidylyltransferase catalyzes the conversion of PA into CDP-diacylglycerol. Fifth, CDP-diacylglycerol--glycerol-3-phosphate 3-phosphatidyltransferase synthesizes phosphatidylglycerophosphate (PGP). Sixth, phosphatidylglycerophosphatase and protein-tyrosine phosphatase dephosphorylates PGP to form phosphatidylglycerol (PG). Last, cardiolipin synthase catalyzes the synthesis of cardiolipin by transferring a phosphatidyl group from a second CDP-diacylglycerol to PG. It requires a divalent metal cation cofactor.

Steps
1. NADH + Dihydroxyacetone phosphate + Hydrogen Ion => NAD + Glycerol 3-phosphate; catalysed by Glycerol-3-phosphate dehydrogenase [NAD(+)], cytoplasmic (Gpd1)
2. Arachidonyl-CoA + Glycerol 3-phosphate => Coenzyme A + LPA(20:4(5Z,8Z,11Z,14Z)/0:0); catalysed by Glycerol-3-phosphate acyltransferase 1, mitochondrial (Gpam)
3. LPA(20:4(5Z,8Z,11Z,14Z)/0:0) + Oleoyl-CoA => Coenzyme A + PA(20:4(5Z,8Z,11Z,14Z)/18:1(9Z)); catalysed by 1-acyl-sn-glycerol-3-phosphate acyltransferase epsilon (Agpat5)
4. Transport: PA(20:4(5Z,8Z,11Z,14Z)/18:1(9Z)) [Mitochondrial Outer Membrane] => PA(20:4(5Z,8Z,11Z,14Z)/18:1(9Z)) [Mitochondrial Inner Membrane]
5. PA(20:4(5Z,8Z,11Z,14Z)/18:1(9Z)) + Cytidine triphosphate => CDP-DG(20:4(5Z,8Z,11Z,14Z)/18:1(9Z)) + Pyrophosphate; catalysed by Phosphatidate cytidylyltransferase 2 (Cds2); EC 2.7.7.41
6. CDP-DG(20:4(5Z,8Z,11Z,14Z)/18:1(9Z)) + Glycerol 3-phosphate => Cytidine monophosphate + PGP(20:4(5Z,8Z,11Z,14Z)/18:1(9Z)); catalysed by CDP-diacylglycerol--glycerol-3-phosphate 3-phosphatidyltransferase, mitochondrial (Pgs1); EC 2.7.8.5
7. Water + PGP(20:4(5Z,8Z,11Z,14Z)/18:1(9Z)) => Phosphate + PG(20:4(5Z,8Z,11Z,14Z)/18:1(9Z)); catalysed by Phosphatidylglycerophosphatase and protein-tyrosine phosphatase 1 (Ptpmt1)
8. CDP-DG(20:4(5Z,8Z,11Z,14Z)/22:6(4Z,7Z,10Z,13Z,16Z,19Z)) + PG(20:4(5Z,8Z,11Z,14Z)/18:1(9Z)) => Cytidine monophosphate + CL(20:4(5Z,8Z,11Z,14Z)/18:1(9Z)/20:4(5Z,8Z,11Z,14Z)/22:6(4Z,7Z,10Z,13Z,16Z,19Z)); catalysed by Cardiolipin synthase (CMP-forming) (Crls1)

Linked pathways
Glycolysis via Dihydroxyacetone phosphate

Proteins
Glycerol-3-phosphate acyltransferase 1, mitochondrial (Gpam, Q61586); Phosphatidylglycerophosphatase and protein-tyrosine phosphatase 1 (Ptpmt1, Q66GT5); CDP-diacylglycerol--glycerol-3-phosphate 3-phosphatidyltransferase, mitochondrial (Pgs1, Q8BHF7); Phosphatidate cytidylyltransferase 2 (Cds2, Q99L43); 1-acyl-sn-glycerol-3-phosphate acyltransferase epsilon (Agpat5, Q9D1E8); Cardiolipin synthase (CMP-forming) (Crls1, Q80ZM8); Glycerol-3-phosphate dehydrogenase [NAD(+)], cytoplasmic (Gpd1, P13707)

Metabolites
Arachidonyl-CoA; CDP-DG(20:4(5Z,8Z,11Z,14Z)/18:1(9Z)); CDP-DG(20:4(5Z,8Z,11Z,14Z)/22:6(4Z,7Z,10Z,13Z,16Z,19Z)); CL(20:4(5Z,8Z,11Z,14Z)/18:1(9Z)/20:4(5Z,8Z,11Z,14Z)/22:6(4Z,7Z,10Z,13Z,16Z,19Z)); Coenzyme A; Cytidine monophosphate; Cytidine triphosphate; Dihydroxyacetone phosphate; Glycerol 3-phosphate; Hydrogen Ion; LPA(20:4(5Z,8Z,11Z,14Z)/0:0); NAD; NADH; Oleoyl-CoA; PA(20:4(5Z,8Z,11Z,14Z)/18:1(9Z)); PG(20:4(5Z,8Z,11Z,14Z)/18:1(9Z)); PGP(20:4(5Z,8Z,11Z,14Z)/18:1(9Z)); Phosphate; Pyrophosphate; Water